Lysine biosynthesis - Corynebacterium ulcerans 131002
KEGG pathway cuj00300
Organism: Corynebacterium ulcerans 131002 (Prokaryotes > Bacteria > Actinomycetota > Corynebacterium)
The steps and any description are KEGG's general ones. This genome's genes are matched to them by orthology.
Class: Metabolism > Amino acid metabolism

Lysine biosynthesis, succinyl-DAP pathway, aspartate => lysine (module M00016, complete in this genome):
Step 1: L-Aspartate => 4-Phospho-L-aspartate. ATP + L-Aspartate <=> ADP + 4-Phospho-L-aspartate (R00480, EC 2.7.2.4). Catalysed by aspartate kinase: lysC (CUL131002_0222).
Step 2: 4-Phospho-L-aspartate => L-Aspartate 4-semialdehyde. L-Aspartate 4-semialdehyde + Orthophosphate + NADP+ <=> 4-Phospho-L-aspartate + NADPH + H+ (R02291, EC 1.2.1.11). Catalysed by aspartate-semialdehyde dehydrogenase: asd (CUL131002_0224).
Step 3: L-Aspartate 4-semialdehyde => (2S,4S)-4-Hydroxy-2,3,4,5-tetrahydrodipicolinate. L-Aspartate 4-semialdehyde + Pyruvate <=> (2S,4S)-4-Hydroxy-2,3,4,5-tetrahydrodipicolinate + H2O (R10147, EC 4.3.3.7). Catalysed by 4-hydroxy-tetrahydrodipicolinate synthase: dapA1 (CUL131002_1739), nanL (CUL131002_2193), dapA (CUL131002_1362c).
Step 4: (2S,4S)-4-Hydroxy-2,3,4,5-tetrahydrodipicolinate => 2,3,4,5-Tetrahydrodipicolinate. 2,3,4,5-Tetrahydrodipicolinate + NAD+ + H2O <=> (2S,4S)-4-Hydroxy-2,3,4,5-tetrahydrodipicolinate + NADH + H+ (R04198, EC 1.17.1.8). Catalysed by 4-hydroxy-tetrahydrodipicolinate reductase: dapB (CUL131002_1364c). Alternatively: 2,3,4,5-Tetrahydrodipicolinate + NADP+ + H2O <=> (2S,4S)-4-Hydroxy-2,3,4,5-tetrahydrodipicolinate + NADPH + H+ (R04199, EC 1.17.1.8). Catalysed by 4-hydroxy-tetrahydrodipicolinate reductase: dapB.
Step 5: 2,3,4,5-Tetrahydrodipicolinate => N-Succinyl-2-L-amino-6-oxoheptanedioate. Succinyl-CoA + 2,3,4,5-Tetrahydrodipicolinate + H2O <=> CoA + N-Succinyl-2-L-amino-6-oxoheptanedioate (R04365, EC 2.3.1.117). Catalysed by 2,3,4,5-tetrahydropyridine-2,6-dicarboxylate N-succinyltransferase: dapD (CUL131002_0841c), CUL131002_0843c.
Step 6: N-Succinyl-2-L-amino-6-oxoheptanedioate <=> N-Succinyl-LL-2,6-diaminoheptanedioate. N-Succinyl-LL-2,6-diaminoheptanedioate + 2-Oxoglutarate <=> N-Succinyl-2-L-amino-6-oxoheptanedioate + L-Glutamate (R04475, EC 2.6.1.17). Catalysed by acetylornithine/N-succinyldiaminopimelate aminotransferase: argD (CUL131002_1042); N-succinyldiaminopimelate aminotransferase: CUL131002_0643c.
Step 7: N-Succinyl-LL-2,6-diaminoheptanedioate => LL-2,6-Diaminoheptanedioate. N-Succinyl-LL-2,6-diaminoheptanedioate + H2O <=> Succinate + LL-2,6-Diaminoheptanedioate (R02734, EC 3.5.1.18). Catalysed by succinyl-diaminopimelate desuccinylase: dapE (CUL131002_0844).
Step 8: LL-2,6-Diaminoheptanedioate <=> meso-2,6-Diaminoheptanedioate (R02735, EC 5.1.1.7). Catalysed by diaminopimelate epimerase: dapF (CUL131002_1340c).
Step 9: meso-2,6-Diaminoheptanedioate => L-Lysine. meso-2,6-Diaminoheptanedioate <=> L-Lysine + CO2 (R00451, EC 4.1.1.20). Catalysed by diaminopimelate decarboxylase: odc (CUL131002_0676c), lysA2 (CUL131002_0899).

Further reactions:
- meso-2,6-Diaminoheptanedioate => UDP-N-acetylmuramoyl-L-alanyl-gamma-D-glutamyl-meso-2,6-diaminopimelate. ATP + UDP-N-acetylmuramoyl-L-alanyl-D-glutamate + meso-2,6-Diaminoheptanedioate <=> ADP + Orthophosphate + UDP-N-acetylmuramoyl-L-alanyl-gamma-D-glutamyl-meso-2,6-diaminopimelate (R02788, EC 6.3.2.13). Catalysed by UDP-N-acetylmuramoyl-L-alanyl-D-glutamate--2,6-diaminopimelate ligase: murE (CUL131002_1509c).
- UDP-N-acetylmuramoyl-L-alanyl-gamma-D-glutamyl-meso-2,6-diaminopimelate => UDP-N-acetylmuramoyl-L-alanyl-D-glutamyl-6-carboxy-L-lysyl-D-alanyl-D-alanine. ATP + UDP-N-acetylmuramoyl-L-alanyl-gamma-D-glutamyl-meso-2,6-diaminopimelate + D-Alanyl-D-alanine <=> ADP + Orthophosphate + UDP-N-acetylmuramoyl-L-alanyl-D-glutamyl-6-carboxy-L-lysyl-D-alanyl-D-alanine (R04617, EC 6.3.2.10). Catalysed by UDP-N-acetylmuramoyl-tripeptide--D-alanyl-D-alanine ligase: murF (CUL131002_1508c).
- L-Homoserine <=> L-Aspartate 4-semialdehyde. L-Homoserine + NAD+ <=> L-Aspartate 4-semialdehyde + NADH + H+ (R01773, EC 1.1.1.3). Catalysed by homoserine dehydrogenase: hom (CUL131002_0900).
- L-Homoserine <=> L-Aspartate 4-semialdehyde. L-Homoserine + NADP+ <=> L-Aspartate 4-semialdehyde + NADPH + H+ (R01775, EC 1.1.1.3). Catalysed by homoserine dehydrogenase: hom.

Modules complete in this genome:
- Lysine biosynthesis, succinyl-DAP pathway, aspartate => lysine (M00016)
